# 2-Oxocarboxylic acid metabolism - Pasteurella dagmatis
KEGG pathway pdag01210
Organism: Pasteurella dagmatis (Prokaryotes > Bacteria > other Gammaproteobacteria > Pasteurella)
The steps and any description are KEGG's general ones. This genome's genes are matched to them by orthology.
Class: Pathway map

2-Oxocarboxylic acids, also called 2-oxo acids and alpha-keto acids, are the most elementary set of metabolites that includes pyruvate (2-oxopropanoate), 2-oxobutanoate, oxaloacetate (2-oxosuccinate) and 2-oxoglutarate. This diagram illustrates the architecture of chain extension and modification reaction modules for 2-oxocarboxylic acids. The chain extension module RM001 is a tricarboxylic pathway where acetyl-CoA derived carbon is used to extend the chain length by one. The chain modification modules RM002 (including RM032) and RM033, together with a reductive amination step (RC00006 or RC00036), generate basic and branched-chain amino acids, respectively. The modification module RM030 is used in the biosynthesis of glucosinolates, a class of plant secondary metabolites, for conversion to oxime followed by addition of thio-glucose moiety. Furthermore, the chain extension from 2-oxoadipate to 2-oxosuberate is followed by coenzyme B biosynthesis in methonogenic archaea.

Valine/isoleucine biosynthesis, pyruvate => valine / 2-oxobutanoate => isoleucine (module M00019, complete in this genome)
1) Pyruvate => (S)-2-Acetolactate. (S)-2-Acetolactate + CO2 <=> 2 Pyruvate (R00226, EC 2.2.1.6). Catalysed by acetolactate synthase I/II/III large subunit: ilvI (4362423_01064), ilvG (4362423_01663); acetolactate synthase I/III small subunit: ilvH (4362423_01063); acetolactate synthase II small subunit: ilvM (4362423_01664).
2) (S)-2-Acetolactate <=> 3-Hydroxy-3-methyl-2-oxobutanoic acid (R05071, EC 1.1.1.86). Catalysed by ketol-acid reductoisomerase: ilvC (4362423_01604).
3) 3-Hydroxy-3-methyl-2-oxobutanoic acid => (R)-2,3-Dihydroxy-3-methylbutanoate. (R)-2,3-Dihydroxy-3-methylbutanoate + NADP+ <=> 3-Hydroxy-3-methyl-2-oxobutanoic acid + NADPH + H+ (R04440, EC 1.1.1.86). Catalysed by ketol-acid reductoisomerase: ilvC.
  Alternative to steps 2-3: (S)-2-Acetolactate => (R)-2,3-Dihydroxy-3-methylbutanoate. (R)-2,3-Dihydroxy-3-methylbutanoate + NADP+ <=> (S)-2-Acetolactate + NADPH + H+ (R04439, EC 1.1.1.86). Catalysed by ketol-acid reductoisomerase: ilvC.
4) (R)-2,3-Dihydroxy-3-methylbutanoate => 3-Methyl-2-oxobutanoic acid. (R)-2,3-Dihydroxy-3-methylbutanoate <=> 3-Methyl-2-oxobutanoic acid + H2O (R04441, EC 4.2.1.9). Catalysed by dihydroxy-acid dehydratase: ilvD (4362423_01667).
5) 3-Methyl-2-oxobutanoic acid <=> L-Valine. L-Valine + 2-Oxoglutarate <=> 3-Methyl-2-oxobutanoic acid + L-Glutamate (R01214, EC 2.6.1.42). Catalysed by branched-chain amino acid aminotransferase: ilvE (4362423_00907).
6) New starting compound: 2-Oxobutanoate => (S)-2-Aceto-2-hydroxybutanoate. Pyruvate + 2-Oxobutanoate <=> (S)-2-Aceto-2-hydroxybutanoate + CO2 (R08648, EC 2.2.1.6). Catalysed by acetolactate synthase I/II/III large subunit: ilvI, ilvG; acetolactate synthase I/III small subunit: ilvH; acetolactate synthase II small subunit: ilvM.
7) (S)-2-Aceto-2-hydroxybutanoate <=> (R)-3-Hydroxy-3-methyl-2-oxopentanoate (R05069, EC 1.1.1.86). Catalysed by ketol-acid reductoisomerase: ilvC.
8) (R)-3-Hydroxy-3-methyl-2-oxopentanoate => (R)-2,3-Dihydroxy-3-methylpentanoate. (R)-2,3-Dihydroxy-3-methylpentanoate + NADP+ <=> (R)-3-Hydroxy-3-methyl-2-oxopentanoate + NADPH + H+ (R05068, EC 1.1.1.86). Catalysed by ketol-acid reductoisomerase: ilvC.
9) (R)-2,3-Dihydroxy-3-methylpentanoate => (S)-3-Methyl-2-oxopentanoic acid. (R)-2,3-Dihydroxy-3-methylpentanoate <=> (S)-3-Methyl-2-oxopentanoic acid + H2O (R05070, EC 4.2.1.9). Catalysed by dihydroxy-acid dehydratase: ilvD.
10) (S)-3-Methyl-2-oxopentanoic acid <=> L-Isoleucine. L-Isoleucine + 2-Oxoglutarate <=> (S)-3-Methyl-2-oxopentanoic acid + L-Glutamate (R02199, EC 2.6.1.42). Catalysed by branched-chain amino acid aminotransferase: ilvE.

Citrate cycle, first carbon oxidation, oxaloacetate => 2-oxoglutarate (module M00010, complete in this genome)
1) Oxaloacetate + Acetyl-CoA => Citrate. Citrate + CoA <=> Acetyl-CoA + H2O + Oxaloacetate (R00351, EC 2.3.3.1). Catalysed by citrate synthase: gltA (4362423_00901).
2) Citrate => Isocitrate. Citrate <=> cis-Aconitate + H2O (R01325, EC 4.2.1.3). Catalysed by aconitate hydratase 2 / 2-methylisocitrate dehydratase: acnB (4362423_01146). Then: Isocitrate <=> cis-Aconitate + H2O (R01900, EC 4.2.1.3). Catalysed by aconitate hydratase 2 / 2-methylisocitrate dehydratase: acnB. Alternatively: Citrate <=> Isocitrate (R01324, EC 4.2.1.3). Catalysed by aconitate hydratase 2 / 2-methylisocitrate dehydratase: acnB.
3) Isocitrate => 2-Oxoglutarate. Isocitrate + NADP+ <=> Oxalosuccinate + NADPH + H+ (R01899, EC 1.1.1.42). Catalysed by isocitrate dehydrogenase: icd (4362423_01687). Then: Oxalosuccinate <=> 2-Oxoglutarate + CO2 (R00268, EC 1.1.1.42). Catalysed by isocitrate dehydrogenase: icd. Alternatively: Isocitrate + NADP+ <=> 2-Oxoglutarate + CO2 + NADPH + H+ (R00267, EC 1.1.1.42). Catalysed by isocitrate dehydrogenase: icd.

Ornithine biosynthesis, glutamate => ornithine (module M00028, complete in this genome)
1) L-Glutamate => N-Acetyl-L-glutamate. Acetyl-CoA + L-Glutamate <=> CoA + N-Acetyl-L-glutamate (R00259, EC 2.3.1.1). Catalysed by amino-acid N-acetyltransferase: argA (4362423_01118).
2) N-Acetyl-L-glutamate => N-Acetyl-L-glutamate 5-phosphate. ATP + N-Acetyl-L-glutamate <=> ADP + N-Acetyl-L-glutamate 5-phosphate (R02649, EC 2.7.2.8). Catalysed by acetylglutamate kinase: argB (4362423_00182).
3) N-Acetyl-L-glutamate 5-phosphate => N-Acetyl-L-glutamate 5-semialdehyde. N-Acetyl-L-glutamate 5-semialdehyde + Orthophosphate + NADP+ <=> N-Acetyl-L-glutamate 5-phosphate + NADPH + H+ (R03443, EC 1.2.1.38). Catalysed by N-acetyl-gamma-glutamyl-phosphate reductase: argC (4362423_00183).
4) N-Acetyl-L-glutamate 5-semialdehyde => N-Acetylornithine. N-Acetylornithine + 2-Oxoglutarate <=> N-Acetyl-L-glutamate 5-semialdehyde + L-Glutamate (R02283, EC 2.6.1.11). Catalysed by acetylornithine/N-succinyldiaminopimelate aminotransferase: argD (4362423_00212).
5) N-Acetylornithine => L-Ornithine. N-Acetylornithine + H2O <=> Acetate + L-Ornithine (R00669, EC 3.5.1.16). Catalysed by acetylornithine deacetylase: argE (4362423_00184).

Leucine biosynthesis, 2-oxoisovalerate => 2-oxoisocaproate (module M00432, complete in this genome)
1) 3-Methyl-2-oxobutanoic acid + Acetyl-CoA => alpha-Isopropylmalate. alpha-Isopropylmalate + CoA <=> Acetyl-CoA + 3-Methyl-2-oxobutanoic acid + H2O (R01213, EC 2.3.3.13). Catalysed by 2-isopropylmalate synthase: leuA (4362423_00120).
2) alpha-Isopropylmalate => (2R,3S)-3-Isopropylmalate. alpha-Isopropylmalate <=> 2-Isopropylmaleate + H2O (R03968, EC 4.2.1.33). Catalysed by 3-isopropylmalate/(R)-2-methylmalate dehydratase large subunit: leuC (4362423_00118); 3-isopropylmalate/(R)-2-methylmalate dehydratase small subunit: leuD (4362423_00117). Then: (2R,3S)-3-Isopropylmalate <=> 2-Isopropylmaleate + H2O (R04001, EC 4.2.1.33). Catalysed by 3-isopropylmalate/(R)-2-methylmalate dehydratase large subunit: leuC; 3-isopropylmalate/(R)-2-methylmalate dehydratase small subunit: leuD.
3) (2R,3S)-3-Isopropylmalate => 4-Methyl-2-oxopentanoate. (2R,3S)-3-Isopropylmalate + NAD+ <=> (2S)-2-Isopropyl-3-oxosuccinate + NADH + H+ (R04426, EC 1.1.1.85). Catalysed by 3-isopropylmalate dehydrogenase: leuB (4362423_00119). Then: 4-Methyl-2-oxopentanoate + CO2 <=> (2S)-2-Isopropyl-3-oxosuccinate (R01652). Non-enzymatic.

Isoleucine biosynthesis, pyruvate => 2-oxobutanoate (module M00535, partly present)
1) Pyruvate => (R)-2-Methylmalate. Reaction R07399. No gene is listed for this step.
2) (R)-2-Methylmalate => 2-Methylmaleate. (R)-2-Methylmalate <=> 2-Methylmaleate + H2O (R03896, EC 4.2.1.35). Catalysed by 3-isopropylmalate/(R)-2-methylmalate dehydratase large subunit: leuC; 3-isopropylmalate/(R)-2-methylmalate dehydratase small subunit: leuD.
3) 2-Methylmaleate => D-erythro-3-Methylmalate. 2-Methylmaleate + H2O <=> D-erythro-3-Methylmalate (R03898, EC 4.2.1.35). Catalysed by 3-isopropylmalate/(R)-2-methylmalate dehydratase large subunit: leuC; 3-isopropylmalate/(R)-2-methylmalate dehydratase small subunit: leuD.
4) D-erythro-3-Methylmalate => 2-Oxobutanoate. 2-Oxobutanoate + CO2 + NADH + H+ <=> D-erythro-3-Methylmalate + NAD+ (R00994, EC 1.1.1.85). Catalysed by 3-isopropylmalate dehydrogenase: leuB.

Further reactions
  L-Aspartate => 4-Phospho-L-aspartate. ATP + L-Aspartate <=> ADP + 4-Phospho-L-aspartate (R00480, EC 2.7.2.4). Catalysed by aspartate kinase: lysC (4362423_01292).
  4-Phospho-L-aspartate => L-Aspartate 4-semialdehyde. L-Aspartate 4-semialdehyde + Orthophosphate + NADP+ <=> 4-Phospho-L-aspartate + NADPH + H+ (R02291, EC 1.2.1.11). Catalysed by aspartate-semialdehyde dehydrogenase: asd (4362423_01659).
  2-Oxoglutarate <=> L-Glutamate. L-Alanine + 2-Oxoglutarate <=> Pyruvate + L-Glutamate (R00258, EC 2.6.1.2). Catalysed by alanine-synthesizing transaminase: 4362423_00348.
  Links 2-Oxoglutarate + L-Phenylalanine and L-Glutamate + Phenylpyruvate. L-Phenylalanine + 2-Oxoglutarate <=> Phenylpyruvate + L-Glutamate (R00694, EC 2.6.1.1). Catalysed by aspartate aminotransferase: aspC (4362423_00759).
  Links 2-Oxoglutarate + L-Tyrosine and L-Glutamate + 3-(4-Hydroxyphenyl)pyruvate. L-Tyrosine + 2-Oxoglutarate <=> 3-(4-Hydroxyphenyl)pyruvate + L-Glutamate (R00734, EC 2.6.1.1). Catalysed by aspartate aminotransferase: aspC.
  2-Oxoglutarate => Succinyl-CoA. 2-Oxoglutarate + CoA + NAD+ <=> Succinyl-CoA + CO2 + NADH + H+ (R08549, EC 1.2.1.105). Catalysed by 2-oxoglutarate dehydrogenase E1 component: sucA (4362423_00900); dihydrolipoyl dehydrogenase: lpd (4362423_00573); 2-oxoglutarate dehydrogenase E2 component (dihydrolipoamide succinyltransferase): sucB (4362423_00899).
  2-Oxoadipate => Glutaryl-CoA. 2-Oxoadipate + CoA + NAD+ <=> Glutaryl-CoA + CO2 + NADH + H+ (R01933, EC 1.2.1.-). Catalysed by dihydrolipoyl dehydrogenase: lpd; 2-oxoglutarate dehydrogenase E2 component (dihydrolipoamide succinyltransferase): sucB.
  Pyruvate => Acetyl-CoA. Pyruvate + CoA + NAD+ <=> Acetyl-CoA + CO2 + NADH + H+ (R00209, EC 1.2.1.104). Catalysed by pyruvate dehydrogenase E1 component: aceE (4362423_00571); dihydrolipoyl dehydrogenase: lpd; pyruvate dehydrogenase E2 component (dihydrolipoyllysine-residue acetyltransferase): aceF (4362423_00572).
  3-Methyl-2-oxobutanoic acid => 2-Methylpropanoyl-CoA. 3-Methyl-2-oxobutanoic acid + CoA + NAD+ <=> 2-Methylpropanoyl-CoA + CO2 + NADH + H+ (R01210, EC 1.2.1.25). Catalysed by dihydrolipoyl dehydrogenase: lpd.
  2-Oxobutanoate <=> (S)-2-Aminobutanoate. (S)-2-Aminobutanoate + 2-Oxoglutarate <=> 2-Oxobutanoate + L-Glutamate (R10991, EC 2.6.1.42). Catalysed by branched-chain amino acid aminotransferase: ilvE.
  (S)-3-Methyl-2-oxopentanoic acid => (S)-2-Methylbutanoyl-CoA. (S)-3-Methyl-2-oxopentanoic acid + CoA + NAD+ <=> (S)-2-Methylbutanoyl-CoA + CO2 + NADH + H+ (R03171, EC 1.2.1.25). Catalysed by dihydrolipoyl dehydrogenase: lpd.
  Oxaloacetate <=> L-Aspartate. L-Aspartate + 2-Oxoglutarate <=> Oxaloacetate + L-Glutamate (R00355, EC 2.6.1.1). Catalysed by aspartate aminotransferase: aspC.
  alpha-Isopropylmalate => (2R,3S)-3-Isopropylmalate. (2R,3S)-3-Isopropylmalate <=> alpha-Isopropylmalate (R10170, EC 4.2.1.33). Catalysed by 3-isopropylmalate/(R)-2-methylmalate dehydratase large subunit: leuC; 3-isopropylmalate/(R)-2-methylmalate dehydratase small subunit: leuD.
  (2R,3S)-3-Isopropylmalate => 4-Methyl-2-oxopentanoate. (2R,3S)-3-Isopropylmalate + NAD+ <=> 4-Methyl-2-oxopentanoate + CO2 + NADH + H+ (R10052, EC 1.1.1.85). Catalysed by 3-isopropylmalate dehydrogenase: leuB.
  4-Methyl-2-oxopentanoate <=> L-Leucine. L-Leucine + 2-Oxoglutarate <=> 4-Methyl-2-oxopentanoate + L-Glutamate (R01090, EC 2.6.1.42). Catalysed by branched-chain amino acid aminotransferase: ilvE.
  4-Methyl-2-oxopentanoate => 3-Methylbutanoyl-CoA. 4-Methyl-2-oxopentanoate + CoA + NAD+ <=> 3-Methylbutanoyl-CoA + CO2 + NADH + H+ (R01651, EC 1.2.1.25). Catalysed by dihydrolipoyl dehydrogenase: lpd.
  2-(2'-Methylthio)ethylmalic acid <=> 3-(2'-Methylthio)ethylmalic acid (R08620, EC 4.2.1.170). Catalysed by 3-isopropylmalate/(R)-2-methylmalate dehydratase large subunit: leuC.
  Links 2-Oxo-5-methylthiopentanoic acid and Homomethionine. 2-Oxo-5-methylthiopentanoic acid + L-Amino acid <=> Homomethionine + 2-Oxo acid (R08622, EC 2.6.1.-). Catalysed by branched-chain amino acid aminotransferase: ilvE.
  2-(3'-Methylthio)propylmalic acid <=> 3-(3'-Methylthio)propylmalic acid (R08624, EC 4.2.1.170). Catalysed by 3-isopropylmalate/(R)-2-methylmalate dehydratase large subunit: leuC.
  Links 2-Oxo-6-methylthiohexanoic acid and Dihomomethionine. 2-Oxo-6-methylthiohexanoic acid + L-Amino acid <=> Dihomomethionine + 2-Oxo acid (R08626, EC 2.6.1.-). Catalysed by branched-chain amino acid aminotransferase: ilvE.
  2-(4'-Methylthio)butylmalic acid <=> 3-(4'-Methylthio)butylmalic acid (R08628, EC 4.2.1.170). Catalysed by 3-isopropylmalate/(R)-2-methylmalate dehydratase large subunit: leuC.
  2-(5'-Methylthio)pentylmalic acid <=> 3-(5'-Methylthio)pentylmalic acid (R08634, EC 4.2.1.170). Catalysed by 3-isopropylmalate/(R)-2-methylmalate dehydratase large subunit: leuC.
  2-(6'-Methylthio)hexylmalic acid <=> 3-(6'-Methylthio)hexylmalic acid (R08641, EC 4.2.1.170). Catalysed by 3-isopropylmalate/(R)-2-methylmalate dehydratase large subunit: leuC.
  2-(7'-Methylthio)heptylmalic acid <=> 3-(7'-Methylthio)heptylmalic acid (R08645, EC 4.2.1.170). Catalysed by 3-isopropylmalate/(R)-2-methylmalate dehydratase large subunit: leuC.

Modules complete in this genome
  Valine/isoleucine biosynthesis, pyruvate => valine / 2-oxobutanoate => isoleucine (M00019)
  Ornithine biosynthesis, glutamate => ornithine (M00028)
  Citrate cycle, first carbon oxidation, oxaloacetate => 2-oxoglutarate (M00010)
  Citrate cycle, second carbon oxidation, 2-oxoglutarate => oxaloacetate (M00011)
  Leucine biosynthesis, 2-oxoisovalerate => 2-oxoisocaproate (M00432)
  Pyruvate oxidation, pyruvate => acetyl-CoA (M00307)

Related pathways
  Citrate cycle (TCA cycle); Arginine biosynthesis; Alanine, aspartate and glutamate metabolism; Glycine, serine and threonine metabolism; Cysteine and methionine metabolism; Valine, leucine and isoleucine biosynthesis; Lysine biosynthesis; Lysine degradation; Pyruvate metabolism; Propanoate metabolism; Methane metabolism
